model_r1 (LabFisUFV/lista-GEM): Pyrimidine metabolism
Organism: an organism or community that the file does not name
62 reactions and 24 genes.

1. ATPase, cytosolic (r_0227), EC 3.6.1.5, 3.6.3.6
   ATP [cytoplasm] + H2O [cytoplasm] -> ADP [cytoplasm] + H+ [extracellular] + phosphate [cytoplasm]
   Genes: ODQ71294.1
   Note: Included by getModelFromHomology

2. carbamoyl-phosphate synthase (glutamine-hydrolysing) (r_0250), EC 2.1.3.2, 6.3.5.5
   2 ATP + bicarbonate + H2O + L-glutamine -> 2 ADP + carbamoyl phosphate + 2 H+ + L-glutamate + phosphate  (cytoplasm)
   Genes: ODQ74195.1 or ODQ74932.1 or ODQ74168.1 or ODQ74195.1 or ODQ74932.1 or ODQ74168.1 or ODQ74932.1
   Note: Included by getModelFromHomology

3. aspartate carbamoyltransferase (r_0214), EC 2.1.3.2, 6.3.5.5
   carbamoyl phosphate + L-aspartate -> H+ + N-carbamoyl-L-aspartate + phosphate  (cytoplasm)
   Genes: ODQ74195.1 or ODQ74932.1 or ODQ74168.1 or ODQ74195.1 or ODQ74932.1
   Note: Included by getModelFromHomology

4. dihydroorotase (r_0349), EC 3.5.2.3
   (S)-dihydroorotate + H2O <-> H+ + N-carbamoyl-L-aspartate  (cytoplasm)
   Genes: ODQ69534.1
   Note: Included by getModelFromHomology

5. CTP synthase (glutamine) (r_0306), EC 6.3.4.2
   ATP + H2O + L-glutamine + UTP -> ADP + CTP + 2 H+ + L-glutamate + phosphate  (cytoplasm)
   Genes: ODQ75575.1
   Note: Included by getModelFromHomology

6. nucleoside triphosphatase (r_0806), EC 3.6.1.5
   CTP + H2O -> CDP + H+ + phosphate  (cytoplasm)
   Genes: ODQ71294.1
   Note: Included by getModelFromHomology

7. nucleoside diphosphatase (r_0792), EC 3.6.1.5
   CDP + H2O -> CMP + H+ + phosphate  (cytoplasm)
   Genes: ODQ71294.1
   Note: Included by getModelFromHomology

8. ribonucleotide reductase (r_0976), EC 1.17.4.1
   CDP + TRX1 -> dCDP + H2O + TRX1 disulphide  (cytoplasm)
   Genes: ODQ74377.1 or ODQ74377.1 or ODQ70734.1
   Note: Included by getModelFromHomology

9. dCTP:uridine 5'-phosphotransferase (y200033), EC 2.7.1.48
   dCTP + uridine <-> dCDP + H+ + UMP  (cytoplasm)
   Genes: ODQ72107.1 or ODQ72792.1 or ODQ72107.1 or ODQ72792.1
   Note: Included by getModelFromHomology

10. dCTP:cytidine 5'-phosphotransferase (y200035), EC 2.7.1.48
   cytidine + dCTP <-> CMP + dCDP + H+  (cytoplasm)
   Genes: ODQ72107.1 or ODQ72792.1 or ODQ72107.1 or ODQ72792.1
   Note: Included by getModelFromHomology

11. UMP kinase (r_1072), EC 2.7.4.14
   ATP + UMP -> ADP + UDP  (cytoplasm)
   Genes: ODQ74429.1
   Note: Included by getModelFromHomology

12. UTP:uridine 5'-phosphotransferase (y200025), EC 2.7.1.48
   uridine + UTP <-> H+ + UDP + UMP  (cytoplasm)
   Genes: ODQ72107.1 or ODQ72792.1 or ODQ72107.1 or ODQ72792.1
   Note: Included by getModelFromHomology

13. ITP:uridine 5'-phosphotransferase (y200026), EC 2.7.1.48
   ITP + uridine <-> H+ + IDP + UMP  (cytoplasm)
   Genes: ODQ72107.1 or ODQ72792.1 or ODQ72107.1 or ODQ72792.1
   Note: Included by getModelFromHomology

14. nucleoside diphosphatase (r_0793), EC 3.6.1.5
   H2O + IDP -> H+ + IMP + phosphate  (cytoplasm)
   Genes: ODQ71294.1
   Note: Included by getModelFromHomology

15. ITP:cytidine 5'-phosphotransferase (y200024), EC 2.7.1.48
   cytidine + ITP <-> CMP + H+ + IDP  (cytoplasm)
   Genes: ODQ72107.1 or ODQ72792.1 or ODQ72107.1 or ODQ72792.1
   Note: Included by getModelFromHomology

16. dATP:uridine 5'-phosphotransferase (y200028), EC 2.7.1.48
   dATP + uridine <-> dADP + H+ + UMP  (cytoplasm)
   Genes: ODQ72107.1 or ODQ72792.1 or ODQ72107.1 or ODQ72792.1
   Note: Included by getModelFromHomology

17. dATP:cytidine 5'-phosphotransferase (y200027), EC 2.7.1.48
   cytidine + dATP <-> CMP + dADP + H+  (cytoplasm)
   Genes: ODQ72107.1 or ODQ72792.1 or ODQ72107.1 or ODQ72792.1
   Note: Included by getModelFromHomology

18. dGTP:uridine 5'-phosphotransferase (y200029), EC 2.7.1.48
   dGTP + uridine <-> dGDP + H+ + UMP  (cytoplasm)
   Genes: ODQ72107.1 or ODQ72792.1 or ODQ72107.1 or ODQ72792.1
   Note: Included by getModelFromHomology

19. dGTP:cytidine 5'-phosphotransferase (y200030), EC 2.7.1.48
   cytidine + dGTP <-> CMP + dGDP + H+  (cytoplasm)
   Genes: ODQ72107.1 or ODQ72792.1 or ODQ72107.1 or ODQ72792.1
   Note: Included by getModelFromHomology

20. dTTP:uridine 5'-phosphotransferase (y200032), EC 2.7.1.48
   dTTP + uridine <-> dTDP + H+ + UMP  (cytoplasm)
   Genes: ODQ72107.1 or ODQ72792.1 or ODQ72107.1 or ODQ72792.1
   Note: Included by getModelFromHomology

21. dTTP:cytidine 5'-phosphotransferase (y200031), EC 2.7.1.48
   cytidine + dTTP <-> CMP + dTDP + H+  (cytoplasm)
   Genes: ODQ72107.1 or ODQ72792.1 or ODQ72107.1 or ODQ72792.1
   Note: Included by getModelFromHomology

22. dTDP phosphohydrolase (y300074), EC 3.6.1.5
   dTDP + H2O -> dTMP + H+ + phosphate  (cytoplasm)
   Genes: ODQ71294.1
   Note: Included by getModelFromHomology

23. dTMP kinase (r_0363), EC 2.7.4.9
   ATP + dTMP -> ADP + dTDP  (cytoplasm)
   Genes: ODQ70768.1
   Note: Included by getModelFromHomology

24. dUTP:uridine 5'-phosphotransferase (y200034), EC 2.7.1.48
   dUTP + uridine <-> dUDP + H+ + UMP  (cytoplasm)
   Genes: ODQ72107.1 or ODQ72792.1 or ODQ72107.1 or ODQ72792.1
   Note: Included by getModelFromHomology

25. dUTP:cytidine 5'-phosphotransferase (y200036), EC 2.7.1.48
   cytidine + dUTP <-> CMP + dUDP + H+  (cytoplasm)
   Genes: ODQ72107.1 or ODQ72792.1 or ODQ72107.1 or ODQ72792.1
   Note: Included by getModelFromHomology

26. CTP synthase (NH3) (r_0307), EC 6.3.4.2
   ammonium + ATP + UTP -> ADP + CTP + 2 H+ + phosphate  (cytoplasm)
   Genes: ODQ75575.1
   Note: Included by getModelFromHomology

27. cytidine kinase (GTP) (r_0315), EC 2.7.1.48
   cytidine + GTP -> CMP + GDP + H+  (cytoplasm)
   Genes: ODQ72107.1 or ODQ72792.1
   Note: Included by getModelFromHomology

28. dCMP deaminase (r_0326), EC 3.5.4.12
   dCMP + H+ + H2O <-> ammonium + dUMP  (cytoplasm)
   Genes: ODQ73161.1
   Note: Included by getModelFromHomology

29. thymidylate synthase (r_1045), EC 2.1.1.45
   5,10-methylenetetrahydrofolate + dUMP -> dihydrofolic acid + dTMP  (cytoplasm)
   Genes: ODQ74626.1 or ODQ74626.1
   Note: Included by getModelFromHomology

30. uridylate kinase (dUMP) (r_1079), EC 2.7.4.14
   ATP + dUMP -> ADP + dUDP  (cytoplasm)
   Genes: ODQ74429.1
   Note: Included by getModelFromHomology

31. dCTP deaminase (r_0327), EC 3.5.4.12
   dCTP + H+ + H2O -> ammonium + dUTP  (cytoplasm)
   Genes: ODQ73161.1
   Note: Included by getModelFromHomology

32. dUTP diphosphatase (r_0364), EC 3.6.1.23
   dUTP + H2O -> diphosphate + dUMP + H+  (cytoplasm)
   Genes: ODQ71636.1
   Note: Included by getModelFromHomology

33. dihydoorotic acid dehydrogenase (r_0453), EC 1.3.98.1
   (S)-dihydroorotate + fumarate -> orotate + succinate  (cytoplasm)
   Genes: ODQ73779.1
   Note: Included by getModelFromHomology

34. orotate phosphoribosyltransferase (r_0820), EC 2.4.2.10
   diphosphate + orotidine 5'-(dihydrogen phosphate) <-> orotate + PRPP  (cytoplasm)
   Genes: ODQ76683.1
   Note: Included by getModelFromHomology

35. uracil phosphoribosyltransferase (r_1074), EC 2.4.2.9
   PRPP + uracil -> diphosphate + UMP  (cytoplasm)
   Genes: ODQ72107.1 or ODQ72792.1
   Note: Included by getModelFromHomology

36. L-allo-threonine dehydrogenase (r_0676), EC 1.1.1.381
   L-allothreonine + NADP(+) <-> H+ + L-2-amino-3-oxobutanoate + NADPH  (cytoplasm)
   Genes: ODQ75099.1
   Note: Included by getModelFromHomology

37. L-serine dehydrogenase (r_0690), EC 1.1.1.381
   L-serine + NADP(+) -> H+ + L-alpha-formylglycine + NADPH  (cytoplasm)
   Genes: ODQ75099.1
   Note: Included by getModelFromHomology

38. nucleoside diphosphatase (r_0788), EC 3.6.1.5
   ADP + H2O -> AMP + H+ + phosphate  (cytoplasm)
   Genes: ODQ71294.1
   Note: Included by getModelFromHomology

39. nucleoside diphosphatase (r_0789), EC 3.6.1.5
   GDP + H2O -> GMP + H+ + phosphate  (cytoplasm)
   Genes: ODQ71294.1
   Note: Included by getModelFromHomology

40. nucleoside diphosphatase (r_0790), EC 3.6.1.5
   H2O + UDP -> H+ + phosphate + UMP  (cytoplasm)
   Genes: ODQ71294.1
   Note: Included by getModelFromHomology

41. nucleoside triphosphatase (r_0804), EC 3.6.1.5
   GTP + H2O -> GDP + H+ + phosphate  (cytoplasm)
   Genes: ODQ71294.1 or ODQ76171.1 or ODQ69319.1 or ODQ71314.1 or ODQ74182.1 or ODQ69319.1 or ODQ71314.1 or ODQ74182.1 or ODQ69319.1 or ODQ71314.1 or ODQ74182.1
   Note: Included by getModelFromHomology

42. nucleoside triphosphatase (r_0805), EC 3.6.1.5
   H2O + UTP -> H+ + phosphate + UDP  (cytoplasm)
   Genes: ODQ71294.1
   Note: Included by getModelFromHomology

43. nucleoside triphosphatase (r_0807), EC 3.6.1.5
   H2O + ITP -> H+ + IDP + phosphate  (cytoplasm)
   Genes: ODQ71294.1
   Note: Included by getModelFromHomology

44. orotidine-5'-phosphate decarboxylase (r_0821), EC 4.1.1.23
   H+ + orotidine 5'-(dihydrogen phosphate) -> CO2 + UMP  (cytoplasm)
   Genes: ODQ72529.1
   Note: Included by getModelFromHomology

45. guanosine phosphorylase (r_0949), EC 2.4.2.1
   guanosine + phosphate <-> alpha-D-ribose 1-phosphate(2-) + guanine  (cytoplasm)
   Genes: ODQ76334.1
   Note: Included by getModelFromHomology

46. inosine phosphorylase (r_0951), EC 2.4.2.1
   inosine + phosphate <-> alpha-D-ribose 1-phosphate(2-) + hypoxanthine  (cytoplasm)
   Genes: ODQ76334.1
   Note: Included by getModelFromHomology

47. guanosine phosphorylase (r_0950), EC 2.4.2.1
   guanosine + phosphate <-> alpha-D-ribose 1-phosphate(2-) + guanine  (mitochondrion)
   Genes: ODQ76334.1
   Note: Included by getModelFromHomology

48. ribonucleotide reductase (r_0974), EC 1.17.4.1
   ADP + TRX1 -> dADP + H2O + TRX1 disulphide  (cytoplasm)
   Genes: ODQ74377.1 or ODQ74377.1 or ODQ70734.1
   Note: Included by getModelFromHomology

49. ribonucleotide reductase (r_0975), EC 1.17.4.1
   ADP + TRX1 -> dADP + H2O + TRX1 disulphide  (nucleus)
   Genes: ODQ74377.1 or ODQ74377.1 or ODQ70734.1
   Note: Included by getModelFromHomology

50. ribonucleotide reductase (r_0977), EC 1.17.4.1
   CDP + TRX1 -> dCDP + H2O + TRX1 disulphide  (nucleus)
   Genes: ODQ74377.1 or ODQ74377.1 or ODQ70734.1
   Note: Included by getModelFromHomology

51. ribonucleotide reductase (r_0978), EC 1.17.4.1
   GDP + TRX1 -> dGDP + H2O + TRX1 disulphide  (cytoplasm)
   Genes: ODQ74377.1 or ODQ74377.1 or ODQ70734.1
   Note: Included by getModelFromHomology

52. ribonucleotide reductase (r_0979), EC 1.17.4.1
   GDP + TRX1 -> dGDP + H2O + TRX1 disulphide  (nucleus)
   Genes: ODQ74377.1 or ODQ74377.1 or ODQ70734.1
   Note: Included by getModelFromHomology

53. UMP kinase (r_1073), EC 2.7.4.14
   ATP + UMP -> ADP + UDP  (nucleus)
   Genes: ODQ74429.1
   Note: Included by getModelFromHomology

54. uridine kinase (ATP:uridine) (r_1077), EC 2.7.1.48
   ATP + uridine -> ADP + H+ + UMP  (cytoplasm)
   Genes: ODQ72107.1 or ODQ72792.1
   Note: Included by getModelFromHomology

55. uridine kinase (GTP:uridine) (r_1078), EC 2.7.1.48
   GTP + uridine -> GDP + H+ + UMP  (cytoplasm)
   Genes: ODQ72107.1 or ODQ72792.1
   Note: Included by getModelFromHomology

56. uridylate kinase (dUMP) (r_1080), EC 2.7.4.14
   ATP + dUMP -> ADP + dUDP  (nucleus)
   Genes: ODQ74429.1
   Note: Included by getModelFromHomology

57. ribonucleotide reductase (y200020), EC 1.17.4.1
   UDP + TRX1 -> TRX1-disulphide + dUDP + H2O  (cytoplasm)
   Genes: ODQ70734.1
   Note: Included by getModelFromHomology

58. ribonucleotide reductase (y200021), EC 1.17.4.1
   UDP [nucleus] + TRX1 [nucleus] -> TRX1-disulphide [nucleus] + dUDP [nucleus] + H2O [cytoplasm]
   Genes: ODQ70734.1
   Note: Included by getModelFromHomology

59. ATP:cytidine 5'-phosphotransferase (y200022), EC 2.7.1.48
   ATP + cytidine <-> ADP + CMP + H+  (cytoplasm)
   Genes: ODQ72107.1 or ODQ72792.1 or ODQ72107.1 or ODQ72792.1
   Note: Included by getModelFromHomology

60. UTP:cytidine 5'-phosphotransferase (y200023), EC 2.7.1.48
   cytidine + UTP <-> CMP + H+ + UDP  (cytoplasm)
   Genes: ODQ72107.1 or ODQ72792.1 or ODQ72107.1 or ODQ72792.1
   Note: Included by getModelFromHomology

61. Uridine triphosphate pyrophosphohydrolase (y300069), EC 3.6.1.19
   H2O + UTP -> diphosphate + H+ + UMP  (cytoplasm)
   Genes: ODQ71636.1
   Note: Included by getModelFromHomology

62. dTTP nucleotidohydrolase (y300075), EC 3.6.1.5
   dTTP + H2O -> dTDP + H+ + phosphate  (cytoplasm)
   Genes: ODQ71294.1
   Note: Included by getModelFromHomology

Genes: ODQ74195.1, ODQ74932.1, ODQ74168.1, ODQ71294.1, ODQ75575.1, ODQ72107.1, ODQ72792.1, ODQ73161.1, ODQ69534.1, ODQ70768.1, ODQ71636.1, ODQ73779.1, ODQ75099.1, ODQ76171.1, ODQ69319.1, ODQ71314.1, ODQ74182.1, ODQ76683.1, ODQ72529.1, ODQ76334.1, ODQ74377.1, ODQ70734.1, ODQ74626.1, ODQ74429.1